agita_genomic (mishakula-group/Dechloromonas_agitata_GSM): L-arginine biosynthesis IV (archaebacteria)
Organism: an organism or community that the file does not name
5 reactions and 4 genes.

1. hydrogen-carbonate:L-glutamine amido-ligase (ADP-forming, carbamate-phosphorylating), EC 6.3.5.5, 2.7.2.9
   H2O-c0 + 2 ATP-c0 + L-Glutamine-c0 + H2CO3-c0 → Phosphate-c0 + 2 H+-c0 + 2 ADP-c0 + L-Glutamate-c0 + Carbamoylphosphate-c0  (cytosol)
   Genes: NZ_KI912532_1_33370_30170 and NZ_KI912532_1_34528_33422

2. Carbamoyl-phosphate:L-ornithine carbamoyltransferase, EC 2.1.3.3
   Carbamoylphosphate-c0 + Ornithine-c0 → Phosphate-c0 + H+-c0 + Citrulline-c0  (cytosol)

3. L-Citrulline:L-aspartate ligase (AMP-forming), EC 6.3.4.5
   ATP-c0 + L-Aspartate-c0 + Citrulline-c0 → PPi-c0 + 2 H+-c0 + AMP-c0 + L-Argininosuccinate-c0  (cytosol)
   Genes: NZ_KI912532_1_2081739_2082914

4. 2-(Nomega-L-arginino)succinate arginine-lyase (fumarate-forming), EC 4.3.2.1
   L-Argininosuccinate-c0 ⇌ Fumarate-c0 + L-Arginine-c0  (cytosol)
   Genes: NZ_KI912532_1_1426874_1425516

5. R07641, EC 6.3.5.5, 2.7.2.9
   NH3-c0 + 2 ATP-c0 + H2CO3-c0 → Phosphate-c0 + 2 H+-c0 + 2 ADP-c0 + Carbamoylphosphate-c0  (cytosol)
   Genes: NZ_KI912532_1_33370_30170 and NZ_KI912532_1_34528_33422

Genes: NZ_KI912532_1_33370_30170, NZ_KI912532_1_34528_33422, NZ_KI912532_1_1426874_1425516, NZ_KI912532_1_2081739_2082914